Path2Models BMID000000141928: Thiamine metabolism
Organism: Pelagibacter ubique (strain HTCC1062)
7 reactions and 5 genes.
The model assigns no subsystems; reactions are grouped by the KEGG pathway of their KEGG reaction, so a group may be only a fragment of its pathway. Arrows are two-way because the pipeline did not curate directions.

reaction | equation | compartment | EC | gene rule | PMID
L-cysteine:[ThiI] sulfurtransferase | L-cysteine zwitterion + [Enzyme]-cysteine <-> L-alanine zwitterion + [Enzyme]-S-sulfanylcysteine | intracellular | 2.8.1.7 | SAR11_RS03750 [SAR11_0742] | -
ATP:4-amino-2-methyl-5-phosphomethylpyrimidine phosphotransferase | 2-Methyl-4-amino-5-hydroxymethylpyrimidine diphosphate + ADP <-> ATP + 4-amino-2-methyl-5-phosphonatomethylpyrimidine(2-) | intracellular | 2.7.4.7 | thiD [SAR11_0604] | -
ATP:4-amino-5-hydroxymethyl-2-methylpyrimidine 5-phosphotransferase | H(+) + ADP + 4-amino-2-methyl-5-phosphonatomethylpyrimidine(2-) <-> ATP + 4-amino-5-hydroxymethyl-2-methylpyrimidine | intracellular | 2.7.1.49 | thiD [SAR11_0604] | -
2-methyl-4-amino-5-hydroxymethylpyrimidine-diphosphate:4-methyl-5-(2-phosphoethyl)-thiazole 2-methyl-4-aminopyridine-5-methenyltransferase | H(+) + 2-Methyl-4-amino-5-hydroxymethylpyrimidine diphosphate + 4-methyl-5-(2-phosphonatooxyethyl)thiazole(2-) <-> diphosphate(3-) + thiamine(1+) monophosphate(2-) | intracellular | 2.5.1.3 | thiE [SAR11_0583] | -
ATP:thiamin-phosphate phosphotransferase | ATP + thiamine(1+) monophosphate(2-) <-> ADP + Thiamine diphosphate | intracellular | 2.7.4.16 | thiL [SAR11_1041] | -
Thiamin diphosphate phosphohydrolase | H2O + Thiamine diphosphate <-> H(+) + thiamine(1+) monophosphate(2-) + phosphate | intracellular | 3.6.1.15 | thiL [SAR11_1041] | -
1-Deoxy-D-xylulose-5-phosphate pyruvate-lyase (carboxylating) | H(+) + pyruvate + D-glyceraldehyde 3-phosphate <-> CO(2) + 1-deoxy-D-xylulose 5-phosphate(2-) | intracellular | 2.2.1.7 | dxs [SAR11_0611] | -